A KEGG organism pathway
Organism: Roseburia sp. 831b (Prokaryotes > Bacteria > Clostridia > Roseburia)
The steps and any description are KEGG's general ones. This genome's genes are matched to them by orthology.
Only part of this genome's gene assignments is listed here.

[Genes]
- atpA (BIV16_12560): F-type H+/Na+-transporting ATPase subunit alpha [K02111; EC 7.1.2.2, 7.2.2.1]
- atpA (BIV16_12730): F-type H+/Na+-transporting ATPase subunit alpha [K02111; EC 7.1.2.2, 7.2.2.1]
- atpD (BIV16_12550): F-type H+/Na+-transporting ATPase subunit beta [K02112; EC 7.1.2.2, 7.2.2.1]

Name of this pathway: Oxidative phosphorylation - Roseburia sp. 831b
KEGG pathway rose00190
Class: Metabolism > Energy metabolism
